Glycine, serine, alanine, and threonine metabolism in Homo sapiens
Subsystem of Recon3_3 (opencobra/COBRA.papers), a genome-scale metabolic model of Homo sapiens. It holds 13 reactions and 3 genes.
The model file names no subsystems; reactions are grouped by the subsystem or pathway that their identifiers have in BiGG, VMH, KEGG or MetaCyc, so a group may be only a fragment of its pathway.

- 3-Methylbut-2-Enoyl Coenzyme A + Glycine ⇌ Proton + Coenzyme A + 3-Methylcrotonoylglycine in the mitochondrion. Glycine N-Acyltransferase (EC 2.3.1.13), encoded by GLYAT. PMID 11406611, 657530.
- Glycine + Arachidonoyl Coenzyme A ⇌ Proton + Coenzyme A + N-Arachidonoylglycinate in the mitochondrion. Glycine N-Acyltransferase (EC 2.3.1.13), encoded by GLYAT. PMID 10079066, 10903396.
- Isovaleryl Coenzyme A + Glycine ⇌ Proton + Coenzyme A + Isovalerylglycine in the mitochondrion. Glycine N-Acyltransferase (EC 2.3.1.13), encoded by GLYAT. PMID 3707752.
- 2-Methylbutanoyl Coenzyme A + Glycine ⇌ Proton + Coenzyme A + 2-Methylbutyrylglycine in the mitochondrion. Glycine N-Acyltransferase (EC 2.3.1.13), encoded by GLYAT. PMID 3707752.
- Isobutyryl Coenzyme A + Glycine ⇌ Proton + Coenzyme A + Isobutyrylglycine in the mitochondrion. Glycine N-Acyltransferase (EC 2.3.1.13), encoded by GLYAT. PMID 3707752.
- Acetyl Coenzyme A + Glycine → Proton + Coenzyme A + Acetyl-Glycine in the mitochondrion. Acetylation of Glycine, no gene assigned. PMID 24816252. metabolome data: actylglycine in blood. Similar activity as EC 2.3.1.1 - amino-acid N-acetyltransferase, localization in mitochondrial. One proton added to product side for mass and charge balancing.
- Acetyl Coenzyme A + L-Threonine → Proton + Coenzyme A + Acetyl-Threonine in the mitochondrion. Acetylation of Threonine, no gene assigned. PMID 24816252. metabolome data: actyl-threonine in blood. Similar activity as EC 2.3.1.1 - amino-acid N-acetyltransferase, localization in mitochondrial. One proton added to product side for mass and charge balance.
- Acetyl Coenzyme A + L-Homoserine → Proton + Coenzyme A + Acetylhomoserine in the mitochondrion. Acetylation of Homoserine, no gene assigned. PMID 24816252. metabolome data: actyl-threonine in blood. Similar activity as EC 2.3.1.1 - amino-acid N-acetyltransferase, localization in mitochondrial. One proton added to product side for mass and charge balance.
- Propanoyl Coenzyme A + Glycine ⇌ Proton + Coenzyme A + Propionyl-Glycine in the mitochondrion. Formation of Propionyl-Glycine (EC 2.3.1.13), encoded by GLYAT. Few other gas chromatograms of urinary organic acids from patients with propionic acidaemia have been published. Duran et al (1978) showed a pattern from an atypical patient with apparently no methylcitrate excretion, but in a comparison of the profiles from eight patients confirmed the diagnostic importance of methylcitrate and 3-OH-propionate. they also observed the occurance of 3-OH-n-vlaeric, 3-oxo-n-valeric, and 2-methyl-3-OH-butyric acids and of tiglylglycine and prionylglycine in the urine of some patients.
- 2-Methylcrotonoyl Coenzyme A + Glycine ⇌ Proton + Coenzyme A + Tiglyl Glycine in the mitochondrion. Formation of Tiglylglycine (EC 2.3.1.13), encoded by GLYAT. Few other gas chromatograms of urinary organic acids from patients with propionic acidaemia have been published. Duran et al (1978) showed a pattern from an atypical patient with apparently no methylcitrate excretion, but in a comparison of the profiles from eight patients confirmed the diagnostic importance of methylcitrate and 3-OH-propionate. they also observed the occurance of 3-OH-n-vlaeric, 3-oxo-n-valeric, and 2-methyl-3-OH-butyric acids and of tiglylglycine and prionylglycine in the urine of some patients.
- Glycine + Hexanoyl Coenzyme A (N-C6:0Coenzyme A) → Proton + Coenzyme A + Hexanoyl-Glycine in the cytosol. Formation of Hexanoyl-Glycine (EC 2.3.1.13), encoded by GLYAT. PMID 500826, 8283379, 22133302, 8725270. Adipic acid and hexanoylglycine, on the other hand, are both known to be formed from hexanoic acid, the former by c-oxidation (19) and the latter by conjugation with glycine (4) (Fig. 2). Thus, the three major abnormal metabolites in this patient appear to have been derived from butyric and hexanoic acids, indicating that the patient had a block in beta- oxidation of fatty acids at the stages of butyryl-CoA and hexanoyl-CoA.
- Glycine + Suberyl Coenzyme A → Proton + Coenzyme A + Suberyl-Glycine in the cytosol. Formation of Suberyl-Glycine (EC 2.3.1.13), encoded by GLYAT. PMID 2775902, 947635. We describe a gas chromatographic/mass spectrometric method for the accurate determination of n-hexanoylglycine, 3-phenylpropionylglycine and suberylglycine in urine for the diagnosis of hereditary medium-chain acyl-CoA dehydrogenase (MCAD) deficiency. These acylglycines had previously been detected in urine from patients with MCAD deficiency, but their diagnostic values were unknown because of a lack of appropriate analytical methods. n-Hexanoyl(1,2-13C)glycine, 3-phenylpropionyl(2-13C,15N)glycine and suberyl(2-13C,15N)glycine were synthesized and used as internal standards. Ammonia chemical 
- Proton + Nicotinamide Adenine Dinucleotide Phosphate - Reduced + Formaldehyde + Sarcosine ⇌ Water + Nicotinamide Adenine Dinucleotide Phosphate + N,N-Dimethylglycine in the cytosol. N, N-Dimethylglycine:Electron-Transfer Flavoprotein Oxidoreductase (Demethylating) (EC 1.5.8.4), encoded by PDPR or DMGDH.

Genes: GLYAT, PDPR, DMGDH